# Metabolic pathways - Rhodanobacter glycinis (part 6 of 6)
KEGG pathway rgl01100
Organism: Rhodanobacter glycinis (Prokaryotes > Bacteria > other Gammaproteobacteria > Rhodanobacter)
Genes are placed on KEGG's reference pathway by orthology. The organism may not use every step.
Only part of this genome's gene assignments is listed here.

## Further reactions
* 3-Hydroxy-9,10-secoandrosta-1,3,5(10)-triene-9,17-dione <=> 3,4-Dihydroxy-9,10-secoandrosta-1,3,5(10)-triene-9,17-dione. 3-Hydroxy-9,10-secoandrosta-1,3,5(10)-triene-9,17-dione + Reduced FMN + Oxygen <=> 3,4-Dihydroxy-9,10-secoandrosta-1,3,5(10)-triene-9,17-dione + FMN + H2O (R09819, EC 1.14.14.12). Catalysed by 3-hydroxy-9,10-secoandrosta-1,3,5(10)-triene-9,17-dione monooxygenase: CS053_01745; 3-hydroxy-9,10-secoandrosta-1,3,5(10)-triene-9,17-dione monooxygenase reductase component: CS053_01750.
* 3-Hydroxy-5,9,17-trioxo-4,5:9,10-disecoandrosta-1(10),2-dien-4-oate <=> 3-[(3aS,4S,7aS)-7a-Methyl-1,5-dioxo-octahydro-1H-inden-4-yl]propanoate. 3-Hydroxy-5,9,17-trioxo-4,5:9,10-disecoandrosta-1(10),2-dien-4-oate + H2O <=> 3-[(3aS,4S,7aS)-7a-Methyl-1,5-dioxo-octahydro-1H-inden-4-yl]propanoate + (2Z,4Z)-2-Hydroxyhexa-2,4-dienoate (R09883, EC 3.7.1.17). Catalysed by 4,5:9,10-diseco-3-hydroxy-5,9,17-trioxoandrosta-1(10),2-diene-4-oate hydrolase: CS053_01755.
* 3-[(3aS,4S,7aS)-7a-Methyl-1,5-dioxo-octahydro-1H-inden-4-yl]propanoate <=> 3-[(3aS,4S,7aS)-7a-Methyl-1,5-dioxo-octahydro-1H-inden-4-yl]propanoyl-CoA. ATP + 3-[(3aS,4S,7aS)-7a-Methyl-1,5-dioxo-octahydro-1H-inden-4-yl]propanoate + CoA <=> AMP + Diphosphate + 3-[(3aS,4S,7aS)-7a-Methyl-1,5-dioxo-octahydro-1H-inden-4-yl]propanoyl-CoA (R10769, EC 6.2.1.41). Catalysed by HIP---CoA ligase: CS053_01725.
* Thymidine <=> dTMP. ATP + Thymidine <=> ADP + dTMP (R01567, EC 2.7.1.21). Catalysed by thymidine kinase: CS053_02505.
* dTTP <=> dTMP. dTTP + H2O <=> dTMP + Diphosphate (R11323, EC 3.6.1.9). Catalysed by nucleoside triphosphate diphosphatase: mazG.
* dTMP <=> Thymine. dTMP + H2O <=> Thymine + 2-Deoxy-D-ribose 1-phosphate (R12956, EC 3.2.2.10). Catalysed by pyrimidine/purine-5'-nucleotide nucleosidase: CS053_04510.
* Thymidine <=> dTMP. dTMP + H2O <=> Thymidine + Orthophosphate (R01569, EC 3.1.3.5). Catalysed by 5'-nucleotidase: CS053_08095; 5'/3'-nucleotidase: surE.
* 7,8-Diaminononanoate <=> 8-Amino-7-(carboxyamino)nonanoate. 7,8-Diaminononanoate + CO2 <=> 8-Amino-7-(carboxyamino)nonanoate (R12933, EC 6.3.3.3). Catalysed by dethiobiotin synthetase: bioD.
* 3-Hydroxypimeloyl-CoA <=> 3-Oxopimeloyl-CoA. 3-Hydroxypimeloyl-CoA + NAD+ <=> 3-Oxopimeloyl-CoA + NADH + H+ (R05305, EC 1.1.1.35). Catalysed by 3-hydroxyacyl-CoA dehydrogenase / enoyl-CoA hydratase / 3-hydroxybutyryl-CoA epimerase: CS053_14030.
* Starch <=> Dextrin. Starch <=> Dextrin + Maltose (R02112, EC 3.2.1.1). Catalysed by alpha-amylase: CS053_01010; alpha-amylase: CS053_02080.
* Maltodextrin <=> Maltose. Maltodextrin + H2O <=> Maltose (R11262, EC 3.2.1.1). Catalysed by alpha-amylase: CS053_01010; alpha-amylase: CS053_02080.
* Maltose <=> D-Glucose. Maltose + H2O <=> 2 D-Glucose (R00028, EC 3.2.1.20). Catalysed by alpha-glucosidase: CS053_01005.
* 7,8-Dihydrobiopterin <=> Biopterin. 7,8-Dihydrobiopterin + NADP+ <=> Biopterin + NADPH + H+ (R12644, EC 1.5.1.33). Catalysed by pteridine reductase: CS053_02805.
* Tetrahydrobiopterin <=> Biopterin. Tetrahydrobiopterin + 2 NADP+ <=> Biopterin + 2 NADPH + 2 H+ (R01812, EC 1.5.1.33). Catalysed by pteridine reductase: CS053_02805.
* Tetrahydrobiopterin <=> 4a-Hydroxytetrahydrobiopterin. L-Phenylalanine + Tetrahydrobiopterin + Oxygen <=> L-Tyrosine + 4a-Hydroxytetrahydrobiopterin (R07211, EC 1.14.16.1). Catalysed by phenylalanine-4-hydroxylase: CS053_00320.
* 4a-Hydroxytetrahydrobiopterin <=> Dihydrobiopterin. 4a-Hydroxytetrahydrobiopterin <=> Dihydrobiopterin + H2O (R04734, EC 4.2.1.96). Catalysed by 4a-hydroxytetrahydrobiopterin dehydratase: CS053_11690.
* Tetrahydrobiopterin <=> 7,8-Dihydrobiopterin. Tetrahydrobiopterin + NADP+ <=> 7,8-Dihydrobiopterin + NADPH + H+ (R11765, EC 1.5.1.3, 1.5.1.33). Catalysed by dihydrofolate reductase: CS053_04550; pteridine reductase: CS053_02805.
* L-Ornithine <=> L-Proline. L-Ornithine <=> L-Proline + Ammonia (R00671, EC 4.3.1.12). Catalysed by ornithine cyclodeaminase: CS053_10430.
* Naringenin <=> Naringenin 7-O-beta-D-glucoside. Naringenin 7-O-beta-D-glucoside + H2O <=> Naringenin + beta-D-Glucose (R13081, EC 3.2.1.21). Catalysed by beta-glucosidase: CS053_17660; beta-glucosidase: CS053_01680.
* (S)-4-Hydroxymandelonitrile <=> Dhurrin. Dhurrin + H2O <=> (S)-4-Hydroxymandelonitrile + beta-D-Glucose (R10035, EC 3.2.1.21). Catalysed by beta-glucosidase: CS053_17660; beta-glucosidase: CS053_01680.
* N-Acylsphingosine <=> Glucosylceramide. Glucosylceramide + H2O <=> D-Glucose + N-Acylsphingosine (R01498, EC 3.2.1.45). Catalysed by glucosylceramidase: CS053_06725.
* S-Formylglutathione <=> Formate. S-Formylglutathione + H2O <=> Formate + Glutathione (R00527, EC 3.1.2.12). Catalysed by S-formylglutathione hydrolase: fghA (CS053_05915).
* Molybdoenzyme molybdenum cofactor <=> Guanylyl molybdenum cofactor. Molybdoenzyme molybdenum cofactor + GTP <=> Guanylyl molybdenum cofactor + Diphosphate (R11581, EC 2.7.7.77). Catalysed by molybdenum cofactor guanylyltransferase: CS053_10190.
* D-Tagatose 1,6-bisphosphate <=> D-Glyceraldehyde 3-phosphate. D-Tagatose 1,6-bisphosphate <=> Glycerone phosphate + D-Glyceraldehyde 3-phosphate (R01069, EC 4.1.2.40). Catalysed by D-tagatose-1,6-bisphosphate aldolase subunit GatZ/KbaZ: CS053_01550.
* L-Glutamate 5-semialdehyde <=> L-Glutamate. L-Glutamate 5-semialdehyde + NAD+ + H2O <=> L-Glutamate + NADH + H+ (R00245, EC 1.2.1.88). Catalysed by RHH-type transcriptional regulator, proline utilization regulon repressor / proline dehydrogenase / delta 1-pyrroline-5-carboxylate dehydrogenase: putA.
* 3'-Phosphoadenylyl sulfate <=> Adenylyl sulfate. 3'-Phosphoadenylyl sulfate + H2O <=> Adenylyl sulfate + Orthophosphate (R00508, EC 3.1.3.7). Catalysed by 3'(2'), 5'-bisphosphate nucleotidase: cysQ (CS053_05130).
* Raffinose <=> Sucrose. Raffinose + H2O <=> D-Galactose + Sucrose (R01103, EC 3.2.1.22). Catalysed by alpha-galactosidase: CS053_15410.
* Melibiose <=> D-Glucose. Melibiose + H2O <=> D-Galactose + D-Glucose (R01101, EC 3.2.1.22). Catalysed by alpha-galactosidase: CS053_15410.
* D-Gal alpha 1->6D-Gal alpha 1->6D-Glucose <=> D-Galactose. D-Gal alpha 1->6D-Gal alpha 1->6D-Glucose + H2O <=> D-Galactose + Melibiose (R05549, EC 3.2.1.22). Catalysed by alpha-galactosidase: CS053_15410.
* Raffinose <=> Stachyose. Stachyose + H2O <=> Raffinose + D-Galactose (R03634, EC 3.2.1.22). Catalysed by alpha-galactosidase: CS053_15410.
* sn-Glycerol 3-phosphate <=> Glycerol. ATP + Glycerol <=> ADP + sn-Glycerol 3-phosphate (R00847, EC 2.7.1.30). Catalysed by glycerol kinase: glpK (CS053_04770).
* 1-Organyl-2-lyso-sn-glycero-3-phosphocholine <=> 1-Radyl-2-acyl-sn-glycero-3-phosphocholine. 1-Radyl-2-acyl-sn-glycero-3-phosphocholine + H2O <=> 1-Organyl-2-lyso-sn-glycero-3-phosphocholine + Carboxylate (R07387, EC 3.1.1.4). Catalysed by phospholipase A1/A2: CS053_07225.
* N-Acetyl-D-glucosamine 6-phosphate <=> D-Glucosamine 6-phosphate. N-Acetyl-D-glucosamine 6-phosphate + H2O <=> D-Glucosamine 6-phosphate + Acetate (R02059, EC 3.5.1.25). Catalysed by N-acetylglucosamine-6-phosphate deacetylase: nagA (CS053_17845).
* Lactosylceramide <=> Globotriaosylceramide. H2O + Globotriaosylceramide <=> D-Galactose + Lactosylceramide (R05961, EC 3.2.1.22). Catalysed by alpha-galactosidase: CS053_15410.
* Globotriaosylceramide <=> Globoside. H2O + Globoside <=> N-Acetyl-D-galactosamine + Globotriaosylceramide (R05963, EC 3.2.1.52). Catalysed by hexosaminidase: CS053_17815.
* GM3 <=> GM2. GM2 + H2O <=> GM3 + N-Acetyl-D-galactosamine (R06004, EC 3.2.1.52). Catalysed by hexosaminidase: CS053_17815.
* CDP-diacylglycerol <=> Phosphatidylglycerophosphate. CDP-diacylglycerol + sn-Glycerol 3-phosphate <=> CMP + Phosphatidylglycerophosphate (R01801, EC 2.7.8.5). Catalysed by CDP-diacylglycerol---glycerol-3-phosphate 3-phosphatidyltransferase: pgsA (CS053_11150).
* Cardiolipin <=> Phosphatidylglycerol. 2 Phosphatidylglycerol <=> Cardiolipin + Glycerol (R07390, EC 2.7.8.-). Catalysed by cardiolipin synthase A/B: CS053_11790.
* Cardiolipin <=> Phosphatidylglycerol. Phosphatidylglycerol + Phosphatidylethanolamine <=> Cardiolipin + Ethanolamine (R11062, EC 2.7.8.-). Catalysed by cardiolipin synthase C: CS053_18245.
* D-Glucose 6-phosphate <=> D-Glucose. ATP + D-Glucose <=> ADP + D-Glucose 6-phosphate (R00299, EC 2.7.1.2). Catalysed by glucokinase: glk.
* Lactosylceramide sulfate <=> Gangliotriaosylceramide-II3 sulfate. Gangliotriaosylceramide-II3 sulfate + H2O <=> Lactosylceramide sulfate + N-Acetyl-D-galactosamine (R12963, EC 3.2.1.52). Catalysed by hexosaminidase: CS053_17815.
* Glutathione <=> Cys-Gly. Glutathione + H2O <=> Cys-Gly + L-Glutamate (R00494, EC 3.4.19.13). Catalysed by gamma-glutamyltranspeptidase / glutathione hydrolase: ggt (CS053_04170), ggt (CS053_13910).
* Cys-Gly <=> Glycine + L-Cysteine. Cys-Gly + H2O <=> L-Cysteine + Glycine (R00899, EC 3.4.11.2). Catalysed by aminopeptidase N: CS053_06890, pepN (CS053_18025).
* Glutathione <=> (5-L-Glutamyl)-L-amino acid. Glutathione + L-Amino acid <=> Cys-Gly + (5-L-Glutamyl)-L-amino acid (R01262, EC 2.3.2.2). Catalysed by gamma-glutamyltranspeptidase / glutathione hydrolase: ggt.
* R-S-Glutathione <=> R-S-Cysteinylglycine. R-S-Glutathione + H2O <=> R-S-Cysteinylglycine + L-Glutamate (R03916, EC 2.3.2.2). Catalysed by gamma-glutamyltranspeptidase / glutathione hydrolase: ggt.
* R-S-Cysteinylglycine <=> S-Substituted L-cysteine. R-S-Cysteinylglycine + H2O <=> S-Substituted L-cysteine + Glycine (R04951, EC 3.4.11.2). Catalysed by aminopeptidase N: CS053_06890, pepN.
* Peptide <=> L-Proline. Peptide + H2O <=> L-Proline + Peptide (R00135, EC 3.4.11.5). Catalysed by proline iminopeptidase: pip (CS053_02410), pip (CS053_05390).
* L-Asparagine <=> L-Aspartate. ATP + L-Aspartate + L-Glutamine + H2O <=> AMP + Diphosphate + L-Asparagine + L-Glutamate (R00578, EC 6.3.5.4). Catalysed by asparagine synthase (glutamine-hydrolysing): CS053_11630, CS053_14780.
* ITP <=> IMP. ITP + H2O <=> IMP + Diphosphate (R00720, EC 3.6.1.66). Catalysed by XTP/dITP diphosphohydrolase: rdgB; nucleoside triphosphate diphosphatase: mazG.
* ITP <=> IDP. ATP + IDP <=> ADP + ITP (R00722, EC 2.7.4.6). Catalysed by nucleoside-diphosphate kinase: CS053_09785.
* D-Ribose <=> D-Ribose 5-phosphate. ATP + D-Ribose <=> ADP + D-Ribose 5-phosphate (R01051, EC 2.7.1.15). Catalysed by ribokinase: rbsK (CS053_00545).
* ADP-ribose <=> D-Ribose 5-phosphate. ADP-ribose + H2O <=> AMP + D-Ribose 5-phosphate (R01054, EC 3.6.1.-). Catalysed by ADP compounds hydrolase: nudE (CS053_05125).
* Butanal <=> Butanoyl-CoA. Butanal + CoA + NAD+ <=> Butanoyl-CoA + NADH + H+ (R01172, EC 1.2.1.10, 1.2.1.87). Catalysed by acetaldehyde/propanal dehydrogenase: CS053_01765.
* 2-Oxosuccinamate <=> Oxaloacetate. 2-Oxosuccinamate + H2O <=> Oxaloacetate + Ammonia (R00348, EC 3.5.1.3). Catalysed by omega-amidase: CS053_10730.
* 1,4-beta-D-Xylan <=> D-Xylose. D-Xylose + 1,4-beta-D-Xylan <=> 1,4-beta-D-Xylan + H2O (R01433, EC 3.2.1.37). Catalysed by xylan 1,4-beta-xylosidase: CS053_01685, CS053_17700.
* D-Xylose <=> D-Xylulose (R01432, EC 5.3.1.5). Catalysed by xylose isomerase: xylA.
* Deoxycytidine <=> dCMP. dCMP + H2O <=> Deoxycytidine + Orthophosphate (R01664, EC 3.1.3.5). Catalysed by 5'-nucleotidase: CS053_08095; 5'/3'-nucleotidase: surE.
* Pyridoxal <=> Pyridoxamine. Pyridoxamine + H2O + Oxygen <=> Pyridoxal + Ammonia + Hydrogen peroxide (R01710, EC 1.4.3.5). Catalysed by pyridoxamine 5'-phosphate oxidase: pdxH.
* Pyridoxal <=> Pyridoxine. Pyridoxine + Oxygen <=> Pyridoxal + Hydrogen peroxide (R01711, EC 1.4.3.5). Catalysed by pyridoxamine 5'-phosphate oxidase: pdxH.
* (R)-S-Lactoylglutathione <=> (R)-Lactate. (R)-S-Lactoylglutathione + H2O <=> Glutathione + (R)-Lactate (R01736, EC 3.1.2.6). Catalysed by hydroxyacylglutathione hydrolase: gloB (CS053_10650).
* 2-Keto-D-gluconic acid <=> D-Gluconic acid. D-Gluconic acid + NADP+ <=> 2-Keto-D-gluconic acid + NADPH + H+ (R01739, EC 1.1.1.215). Catalysed by glyoxylate/hydroxypyruvate/2-ketogluconate reductase: CS053_12325.
* O-Acetyl-L-homoserine <=> L-Homocysteine. O-Acetyl-L-homoserine + Thiosulfate + Thioredoxin + H+ <=> L-Homocysteine + Sulfite + Thioredoxin disulfide + Acetate (R02026). Catalysed by cystathionine gamma-synthase: metB.
* Arachidonate <=> Phosphatidylcholine. Phosphatidylcholine + H2O <=> 1-Acyl-sn-glycero-3-phosphocholine + Arachidonate (R01317, EC 3.1.1.4). Catalysed by phospholipase A1/A2: CS053_07225.
* Nicotinamide-beta-riboside <=> Nicotinamide D-ribonucleotide. Nicotinamide D-ribonucleotide + H2O <=> Nicotinamide-beta-riboside + Orthophosphate (R02323, EC 3.1.3.5). Catalysed by 5'-nucleotidase: CS053_08095; 5'/3'-nucleotidase: surE.
* Nicotinamide D-ribonucleotide <=> NAD+. NAD+ + H2O <=> AMP + Nicotinamide D-ribonucleotide (R00103, EC 3.6.1.22, 3.6.1.9). Catalysed by NAD+ diphosphatase: nudC; nucleoside triphosphate diphosphatase: mazG.
* Nicotinamide D-ribonucleotide <=> NAD+. ATP + Nicotinamide D-ribonucleotide <=> Diphosphate + NAD+ (R00137, EC 2.7.7.18). Catalysed by nicotinate-nucleotide adenylyltransferase: nadD.
* Deoxycytidine <=> Deoxyuridine. Deoxycytidine + H2O <=> Deoxyuridine + Ammonia (R02485, EC 3.5.4.5). Catalysed by cytidine deaminase: cdd.
* Deoxyuridine <=> dUMP. ATP + Deoxyuridine <=> ADP + dUMP (R02099, EC 2.7.1.21). Catalysed by thymidine kinase: CS053_02505.
* Deoxyuridine <=> dUMP. dUMP + H2O <=> Deoxyuridine + Orthophosphate (R02102, EC 3.1.3.5). Catalysed by 5'-nucleotidase: CS053_08095; 5'/3'-nucleotidase: surE.
* 2-Deoxy-D-ribose 5-phosphate <=> Deoxyribose. 2-Deoxy-D-ribose 5-phosphate + ADP <=> Deoxyribose + ATP (R02750, EC 2.7.1.15). Catalysed by ribokinase: rbsK.
* 3-Oxoacyl-[acyl-carrier protein] <=> (3R)-3-Hydroxyacyl-[acyl-carrier protein]. (3R)-3-Hydroxyacyl-[acyl-carrier protein] + NADP+ <=> 3-Oxoacyl-[acyl-carrier protein] + NADPH + H+ (R02767, EC 1.1.1.100). Catalysed by 3-oxoacyl-[acyl-carrier protein] reductase: CS053_01870, CS053_02670, CS053_06005, fabG, CS053_13985.
* (3R)-3-Hydroxyacyl-[acyl-carrier protein] <=> trans-2,3-Dehydroacyl-[acyl-carrier protein]. (3R)-3-Hydroxyacyl-[acyl-carrier protein] <=> trans-2,3-Dehydroacyl-[acyl-carrier protein] + H2O (R10208, EC 4.2.1.59). Catalysed by 3-hydroxyacyl-[acyl-carrier-protein] dehydratase: CS053_02160, CS053_06415, fabZ.
* UDP-N-acetylmuramoyl-L-alanyl-gamma-D-glutamyl-L-lysine <=> UDPMurNAc(oyl-L-Ala-D-gamma-Glu-L-Lys-D-Ala-D-Ala). ATP + UDP-N-acetylmuramoyl-L-alanyl-gamma-D-glutamyl-L-lysine + D-Alanyl-D-alanine <=> ADP + Orthophosphate + UDPMurNAc(oyl-L-Ala-D-gamma-Glu-L-Lys-D-Ala-D-Ala) (R04573, EC 6.3.2.10). Catalysed by UDP-N-acetylmuramoyl-tripeptide--D-alanyl-D-alanine ligase: CS053_16340.
* UDPMurNAc(oyl-L-Ala-D-gamma-Glu-L-Lys-D-Ala-D-Ala) <=> MurAc(oyl-L-Ala-D-gamma-Glu-L-Lys-D-Ala-D-Ala)-diphospho-undecaprenol. UDPMurNAc(oyl-L-Ala-D-gamma-Glu-L-Lys-D-Ala-D-Ala) + di-trans,poly-cis-Undecaprenyl phosphate <=> UMP + MurAc(oyl-L-Ala-D-gamma-Glu-L-Lys-D-Ala-D-Ala)-diphospho-undecaprenol (R05629, EC 2.7.8.13). Catalysed by phospho-N-acetylmuramoyl-pentapeptide-transferase: CS053_16335.
* MurAc(oyl-L-Ala-D-gamma-Glu-L-Lys-D-Ala-D-Ala)-diphospho-undecaprenol <=> Undecaprenyl-diphospho-N-acetylmuramoyl-(N-acetylglucosamine)-L-alanyl-gamma-D-glutamyl-L-lysyl-D-alanyl-D-alanine. MurAc(oyl-L-Ala-D-gamma-Glu-L-Lys-D-Ala-D-Ala)-diphospho-undecaprenol + UDP-N-acetyl-alpha-D-glucosamine <=> Undecaprenyl-diphospho-N-acetylmuramoyl-(N-acetylglucosamine)-L-alanyl-gamma-D-glutamyl-L-lysyl-D-alanyl-D-alanine + UDP (R05662, EC 2.4.1.227). Catalysed by UDP-N-acetylglucosamine--N-acetylmuramyl-(pentapeptide) pyrophosphoryl-undecaprenol N-acetylglucosamine transferase: murG.
* XTP <=> Xanthosine 5'-phosphate. XTP + H2O <=> Xanthosine 5'-phosphate + Diphosphate (R02720, EC 3.6.1.66). Catalysed by XTP/dITP diphosphohydrolase: rdgB.
* UDP-N-acetylmuramoyl-L-alanine <=> UDP-N-acetylmuramate. ATP + UDP-N-acetylmuramate + L-Alanine <=> ADP + Orthophosphate + UDP-N-acetylmuramoyl-L-alanine (R03193, EC 6.3.2.8). Catalysed by UDP-N-acetylmuramate--alanine ligase: CS053_16320.
* O-Acetyl-L-homoserine <=> L-Cystathionine. O-Acetyl-L-homoserine + L-Cysteine <=> L-Cystathionine + Acetate (R03217, EC 2.5.1.48). Catalysed by cystathionine gamma-synthase: metB.
* 2',3'-Cyclic AMP <=> 3'-AMP. 2',3'-Cyclic AMP + H2O <=> 3'-AMP (R03537, EC 3.1.4.16). Catalysed by 2',3'-cyclic-nucleotide 2'-phosphodiesterase / 3'-nucleotidase: CS053_17855.
* 3'-AMP <=> Adenosine. 3'-AMP + H2O <=> Adenosine + Orthophosphate (R01562, EC 3.1.3.6). Catalysed by 2',3'-cyclic-nucleotide 2'-phosphodiesterase / 3'-nucleotidase: CS053_17855; 5'/3'-nucleotidase: surE.
* 2',3'-Cyclic UMP <=> 3'-UMP. 2',3'-Cyclic UMP + H2O <=> 3'-UMP (R03538, EC 3.1.4.16). Catalysed by 2',3'-cyclic-nucleotide 2'-phosphodiesterase / 3'-nucleotidase: CS053_17855.
* 3'-UMP <=> Uridine. 3'-UMP + H2O <=> Uridine + Orthophosphate (R01877, EC 3.1.3.6). Catalysed by 2',3'-cyclic-nucleotide 2'-phosphodiesterase / 3'-nucleotidase: CS053_17855; 5'/3'-nucleotidase: surE.
* Carbamate <=> Carbamoyl phosphate. ATP + Carbamate <=> ADP + Carbamoyl phosphate (R01395, EC 6.3.5.5). Catalysed by carbamoyl-phosphate synthase large subunit: carB; carbamoyl-phosphate synthase small subunit: carA.
* Linoleate <=> Phosphatidylcholine. Phosphatidylcholine + H2O <=> 1-Acyl-sn-glycero-3-phosphocholine + Linoleate (R07064, EC 3.1.1.4). Catalysed by phospholipase A1/A2: CS053_07225.
* Phylloquinone <=> Phylloquinol. Phylloquinone + NADH + H+ <=> Phylloquinol + NAD+ (R03816, EC 1.6.5.2). Catalysed by NAD(P)H dehydrogenase (quinone): wrbA.
* 2',3'-Cyclic CMP <=> 3'-CMP. 2',3'-Cyclic CMP + H2O <=> 3'-CMP (R03929, EC 3.1.4.16). Catalysed by 2',3'-cyclic-nucleotide 2'-phosphodiesterase / 3'-nucleotidase: CS053_17855.
* 3'-CMP <=> Cytidine. 3'-CMP + H2O <=> Cytidine + Orthophosphate (R02370, EC 3.1.3.6). Catalysed by 2',3'-cyclic-nucleotide 2'-phosphodiesterase / 3'-nucleotidase: CS053_17855; 5'/3'-nucleotidase: surE.
* 3-Hydroxyisovaleryl-CoA <=> 3-Methylcrotonyl-CoA. 3-Hydroxyisovaleryl-CoA <=> 3-Methylcrotonyl-CoA + H2O (R04137, EC 4.2.1.17). Catalysed by 3-hydroxyacyl-CoA dehydrogenase / enoyl-CoA hydratase / 3-hydroxybutyryl-CoA epimerase: CS053_14030.
* Globoside <=> alpha-D-Galactosyl-(1->4)-beta-D-galactosyl-(1->4)-beta-D-glucosyl-(1<->1)-ceramide. alpha-D-Galactosyl-(1->4)-beta-D-galactosyl-(1->4)-beta-D-glucosyl-(1<->1)-ceramide + N-Acetyl-D-galactosamine <=> Globoside + H2O (R04184, EC 3.2.1.52). Catalysed by hexosaminidase: CS053_17815.
* alpha-D-Galactosyl-(1->4)-beta-D-galactosyl-(1->4)-beta-D-glucosyl-(1<->1)-ceramide <=> Lactosylceramide. alpha-D-Galactosyl-(1->4)-beta-D-galactosyl-(1->4)-beta-D-glucosyl-(1<->1)-ceramide + H2O <=> D-Galactose + Lactosylceramide (R03618, EC 3.2.1.22). Catalysed by alpha-galactosidase: CS053_15410.
* (2S,3S)-3-Hydroxy-2-methylbutanoyl-CoA <=> 2-Methylacetoacetyl-CoA. (2S,3S)-3-Hydroxy-2-methylbutanoyl-CoA + NAD+ <=> 2-Methylacetoacetyl-CoA + NADH + H+ (R04203, EC 1.1.1.35). Catalysed by 3-hydroxyacyl-CoA dehydrogenase / enoyl-CoA hydratase / 3-hydroxybutyryl-CoA epimerase: CS053_14030.
* (2S,3S)-3-Hydroxy-2-methylbutanoyl-CoA <=> 2-Methylbut-2-enoyl-CoA. (2S,3S)-3-Hydroxy-2-methylbutanoyl-CoA <=> 2-Methylbut-2-enoyl-CoA + H2O (R04204, EC 4.2.1.17). Catalysed by 3-hydroxyacyl-CoA dehydrogenase / enoyl-CoA hydratase / 3-hydroxybutyryl-CoA epimerase: CS053_14030.
* N-Acetyl-D-galactosaminyl-(N-acetylneuraminyl)-D-galactosyl-D-glucosylceramide <=> GM3. N-Acetyl-D-galactosaminyl-(N-acetylneuraminyl)-D-galactosyl-D-glucosylceramide + H2O <=> GM3 + N-Acetyl-D-galactosamine (R04586, EC 3.2.1.52). Catalysed by hexosaminidase: CS053_17815.
* L-Selenocysteine <=> L-Selenocystathionine. O-Phosphorylhomoserine + L-Selenocysteine <=> L-Selenocystathionine + Orthophosphate (R04944, EC 2.5.1.48). Catalysed by cystathionine gamma-synthase: metB.
* L-Selenocystathionine <=> Selenohomocysteine. L-Selenocystathionine + H2O <=> Selenohomocysteine + Ammonia + Pyruvate (R04941, EC 4.4.1.13). Catalysed by cysteine-S-conjugate beta-lyase: CS053_11940.
* Selenohomocysteine <=> L-Selenomethionine. Selenohomocysteine + 5-Methyltetrahydropteroyltri-L-glutamate <=> L-Selenomethionine + Tetrahydropteroyltri-L-glutamate (R09365, EC 2.1.1.13, 2.1.1.14). Catalysed by 5-methyltetrahydrofolate--homocysteine methyltransferase: metH; 5-methyltetrahydropteroyltriglutamate--homocysteine methyltransferase: metE.
* L-Selenomethionine <=> Selenomethionyl-tRNA(Met). ATP + L-Selenomethionine + tRNA(Met) <=> AMP + Diphosphate + Selenomethionyl-tRNA(Met) (R04773, EC 6.1.1.10). Catalysed by methionyl-tRNA synthetase: metG (CS053_12445).
* L-Selenocysteine <=> L-Selenocystathionine. O-Succinyl-L-homoserine + L-Selenocysteine <=> L-Selenocystathionine + Succinate (R04946, EC 2.5.1.48). Catalysed by cystathionine gamma-synthase: metB.
* GA2 <=> Lactosylceramide. GA2 + H2O <=> Lactosylceramide + N-Acetyl-D-galactosamine (R03492, EC 3.2.1.52). Catalysed by hexosaminidase: CS053_17815.
* 2',3'-Cyclic GMP <=> Guanosine 3'-phosphate. 2',3'-Cyclic GMP + H2O <=> Guanosine 3'-phosphate (R05135, EC 3.1.4.16). Catalysed by 2',3'-cyclic-nucleotide 2'-phosphodiesterase / 3'-nucleotidase: CS053_17855.
* Guanosine 3'-phosphate <=> Guanosine. Guanosine 3'-phosphate + H2O <=> Guanosine + Orthophosphate (R02148, EC 3.1.3.6). Catalysed by 2',3'-cyclic-nucleotide 2'-phosphodiesterase / 3'-nucleotidase: CS053_17855; 5'/3'-nucleotidase: surE.
* cis-2-Chloro-4-carboxymethylenebut-2-en-1,4-olide <=> 2-Chloromaleylacetate. cis-2-Chloro-4-carboxymethylenebut-2-en-1,4-olide + H2O <=> 2-Chloromaleylacetate (R05511, EC 3.1.1.45). Catalysed by carboxymethylenebutenolidase: CS053_12395.
* L-Allothreonine <=> Glycine. L-Allothreonine <=> Glycine + Acetaldehyde (R06171, EC 4.1.2.48). Catalysed by threonine aldolase: ltaE.
* 1-(1-Alkenyl)-sn-glycero-3-phosphoethanolamine <=> O-1-Alk-1-enyl-2-acyl-sn-glycero-3-phosphoethanolamine. O-1-Alk-1-enyl-2-acyl-sn-glycero-3-phosphoethanolamine + H2O <=> 1-(1-Alkenyl)-sn-glycero-3-phosphoethanolamine + Carboxylate (R07379, EC 3.1.1.4). Catalysed by phospholipase A1/A2: CS053_07225.
* 4-Fluoromuconolactone <=> 2-Maleylacetate. 4-Fluoromuconolactone + H2O <=> 2-Maleylacetate + Hydrofluoric acid (R08121, EC 3.1.1.45). Catalysed by carboxymethylenebutenolidase: CS053_12395.
* Linamarin <=> Acetone cyanohydrin. Linamarin + H2O <=> Acetone cyanohydrin + beta-D-Glucose (R10040, EC 3.2.1.21). Catalysed by beta-glucosidase: CS053_17660; beta-glucosidase: CS053_01680.
* (S)-2-Aminobutanoate <=> 2-Oxobutanoate. (S)-2-Aminobutanoate + 2-Oxoglutarate <=> 2-Oxobutanoate + L-Glutamate (R10991, EC 2.6.1.42). Catalysed by branched-chain amino acid aminotransferase: CS053_16525.
* gamma-L-Glutamyl-L-2-aminobutyrate <=> Ophthalmate. ATP + gamma-L-Glutamyl-L-2-aminobutyrate + Glycine <=> ADP + Orthophosphate + Ophthalmate (R10994, EC 6.3.2.3). Catalysed by glutathione synthase: gshB.
* Daidzin <=> Daidzein. Daidzin + H2O <=> Daidzein + beta-D-Glucose (R13051, EC 3.2.1.21). Catalysed by beta-glucosidase: CS053_17660; beta-glucosidase: CS053_01680.
* Acyl-[acyl-carrier protein] + Malonyl-[acyl-carrier protein] <=> 3-Oxoacyl-[acyl-carrier protein] + CO2 + Acyl-carrier protein (R02768, EC 2.3.1.179, 2.3.1.41). Catalysed by 3-oxoacyl-[acyl-carrier-protein] synthase I: CS053_02185, CS053_06395, CS053_06440; 3-oxoacyl-[acyl-carrier-protein] synthase II: CS053_06445, fabF.

## Other genes on the map
* ccoN (CS053_15610): cytochrome c oxidase cbb3-type subunit I [K00404; EC 7.1.1.9]
* ccoO (CS053_15615): cytochrome c oxidase cbb3-type subunit II [K00405]
* ccoP (CS053_15625): cytochrome c oxidase cbb3-type subunit III [K00406]
* CS053_15620: cbb3-type cytochrome c oxidase subunit 3 [K00407]
* petA (CS053_04430): ubiquinol-cytochrome c reductase iron-sulfur subunit [K00411; EC 7.1.1.8]
* CS053_01865: steroid Delta-isomerase [K01822; EC 5.3.3.1]
* atpB (CS053_02100): F-type H+-transporting ATPase subunit a [K02108]
* CS053_02110: F0F1 ATP synthase subunit B [K02109]
* atpE (CS053_02105): F-type H+-transporting ATPase subunit c [K02110]
* atpD (CS053_02130): F-type H+/Na+-transporting ATPase subunit beta [K02112; EC 7.1.2.2, 7.2.2.1]
* atpG (CS053_02125): F-type H+-transporting ATPase subunit gamma [K02115]
* coxB (CS053_02690): cytochrome c oxidase subunit II [K02275; EC 7.1.1.9]
* cyoC (CS053_03465): cytochrome o ubiquinol oxidase subunit III [K02299]
* cyoC (CS053_11355): cytochrome o ubiquinol oxidase subunit III [K02299]
* cyoD (CS053_03460): cytochrome o ubiquinol oxidase subunit IV [K02300]
* cyoD (CS053_11350): cytochrome o ubiquinol oxidase subunit IV [K02300]
* mtgA (CS053_03705): peptidoglycan glycosyltransferase [K03814; EC 2.4.99.28]
* mrcB (CS053_04950): penicillin-binding protein 1B [K05365; EC 2.4.99.28, 3.4.16.4]
* CS053_00780: penicillin-binding protein [K05367; EC 2.4.99.28]
* mrdA (CS053_03855): penicillin-binding protein 2 [K05515; EC 3.4.16.4]
* dacB (CS053_07215): serine-type D-Ala-D-Ala carboxypeptidase/endopeptidase (penicillin-binding protein 4) [K07259; EC 3.4.16.4, 3.4.21.-]

## Modules complete in this genome
* Tryptophan biosynthesis, chorismate => tryptophan (M00023)
* Phenylalanine biosynthesis, chorismate => phenylpyruvate => phenylalanine (M00024)
* Riboflavin biosynthesis, plants and bacteria, GTP => riboflavin/FMN/FAD (M00125)
* Histidine biosynthesis, PRPP => histidine (M00026)
* Ornithine biosynthesis, glutamate => ornithine (M00028)
* De novo purine biosynthesis, PRPP + glutamine => IMP (M00048)
* Adenine ribonucleotide biosynthesis, IMP => ADP,ATP (M00049)
* Guanine ribonucleotide biosynthesis, IMP => GDP,GTP (M00050)
* Pyrimidine ribonucleotide biosynthesis, UMP => UDP/UTP,CDP/CTP (M00052)
* Cytochrome c oxidase, cbb3-type (M00156)
* Deoxyribonucleotide biosynthesis, ADP/GDP/CDP/UDP => dATP/dGTP/dCTP/dUTP (M00053)
* Methionine salvage pathway (M00034)
* Leucine degradation, leucine => acetoacetate + acetyl-CoA (M00036)
* beta-Oxidation, acyl-CoA synthesis (M00086)
* CMP-KDO biosynthesis, ribulose-5P => CMP-KDO (M00063)
* Histidine degradation, histidine => N-formiminoglutamate => glutamate (M00045)
* NADH:quinone oxidoreductase, prokaryotes (M00144)
* Succinate dehydrogenase, prokaryotes (M00149)
* Citrate cycle, first carbon oxidation, oxaloacetate => 2-oxoglutarate (M00010)
* Citrate cycle, second carbon oxidation, 2-oxoglutarate => oxaloacetate (M00011)
* Glyoxylate cycle (M00012)
* Glycolysis, core module involving three-carbon compounds (M00002)
* Gluconeogenesis, oxaloacetate => fructose-6P (M00003)
* Pentose phosphate pathway, oxidative phase, glucose-6P => ribulose-5P (M00006)
* Glycolysis (Embden-Meyerhof pathway), glucose => pyruvate (M00001)
* Pantothenate biosynthesis, valine/L-aspartate => pantothenate (M00119)
* Pentose phosphate pathway, non-oxidative phase, fructose-6P => ribose-5P (M00007)
* Proline biosynthesis, glutamate => proline (M00015)
* Lysine biosynthesis, succinyl-DAP pathway, aspartate => lysine (M00016)
* Coenzyme A biosynthesis, pantothenate => CoA (M00120)
* Biotin biosynthesis, pimeloyl-ACP/CoA => biotin (M00123)
* Assimilatory sulfate reduction, sulfate => H2S (M00176)
* Cytochrome bc1 complex respiratory unit (M00151)
* UDP-Glc biosynthesis, Glc => UDP-Glc (M00549)
* Galactonate degradation, De Ley-Doudoroff pathway, galactonate => glycerate-3P (M00552)
* Glycine cleavage system (M00621)
* Cytochrome o ubiquinol oxidase (M00417)
* F-type ATPase, prokaryotes and chloroplasts (M00157)
* Leucine biosynthesis, 2-oxoisovalerate => 2-oxoisocaproate (M00432)
* Fatty acid biosynthesis, initiation (M00082)
* Fatty acid biosynthesis, elongation (M00083)
* Pyruvate oxidation, pyruvate => acetyl-CoA (M00307)
* beta-Oxidation (M00087)
* Phosphatidylethanolamine (PE) biosynthesis, PA => PS => PE (M00093)
* dTDP-L-Rha biosynthesis, Glc-1P => dTDP-L-Rha (M00793)
* Arginine biosynthesis, glutamate => acetylcitrulline => arginine (M00845)
* Pyrimidine deoxyribonucleotide biosynthesis, UDP => dTTP (M00938)
* Proline degradation, proline => glutamate (M00970)
* UDP-GlcNAc biosynthesis, prokaryotes, Fru-6P => UDP-GlcNAc (M00909)
* UDP-MurNAc biosynthesis, Fru-6P => UDP-MurNAc (M00995)
* PreQ1 biosynthesis, GTP => 7-Aminomethyl-7-deazaguanine (M00988)
* UDP-GlcA/GalA biosynthesis, UDP-Glc => UDP-GlcA => UDP-GalA (M00999)
* Methylcitrate cycle (M00982)
* GDP-Man biosynthesis, Fru-6P => GDP-Man (M01000)

## Related pathways
* Glycolysis / Gluconeogenesis; Citrate cycle (TCA cycle); Pentose phosphate pathway; Pentose and glucuronate interconversions; Fructose and mannose metabolism; Galactose metabolism; Ascorbate and aldarate metabolism; Fatty acid biosynthesis; Fatty acid degradation; Secondary bile acid biosynthesis; Ubiquinone and other terpenoid-quinone biosynthesis; Oxidative phosphorylation; Arginine biosynthesis; Purine metabolism; Pyrimidine metabolism; Alanine, aspartate and glutamate metabolism; Glycine, serine and threonine metabolism; Monobactam biosynthesis; Cysteine and methionine metabolism; Valine, leucine and isoleucine degradation; Valine, leucine and isoleucine biosynthesis; Lysine biosynthesis; Lysine degradation; Penicillin and cephalosporin biosynthesis; Arginine and proline metabolism; Carbapenem biosynthesis; Histidine metabolism; Tyrosine metabolism; Phenylalanine metabolism; Chlorocyclohexane and chlorobenzene degradation; Benzoate degradation; Fluorobenzoate degradation; Tryptophan metabolism; Phenylalanine, tyrosine and tryptophan biosynthesis; Novobiocin biosynthesis; beta-Alanine metabolism; Taurine and hypotaurine metabolism; Selenocompound metabolism; Cyanoamino acid metabolism; D-Amino acid metabolism; Glutathione metabolism; Starch and sucrose metabolism; Other glycan degradation; Amino sugar and nucleotide sugar metabolism; Streptomycin biosynthesis; Polyketide sugar unit biosynthesis; Acarbose and validamycin biosynthesis; Lipopolysaccharide biosynthesis; O-Antigen nucleotide sugar biosynthesis; Peptidoglycan biosynthesis; Teichoic acid biosynthesis; Glycerolipid metabolism; Inositol phosphate metabolism; Glycerophospholipid metabolism; Ether lipid metabolism; Arachidonic acid metabolism; Linoleic acid metabolism; alpha-Linolenic acid metabolism; Sphingolipid metabolism; Pyruvate metabolism; Dioxin degradation; Xylene degradation; Toluene degradation; Chloroalkane and chloroalkene degradation; Naphthalene degradation; Aminobenzoate degradation; Glyoxylate and dicarboxylate metabolism; Nitrotoluene degradation; Propanoate metabolism; Styrene degradation; Butanoate metabolism; C5-Branched dibasic acid metabolism; One carbon pool by folate; Methane metabolism; Carbon fixation by Calvin cycle; Other carbon fixation pathways; Thiamine metabolism; Riboflavin metabolism; Vitamin B6 metabolism; Nicotinate and nicotinamide metabolism; Pantothenate and CoA biosynthesis; Biotin metabolism; Lipoic acid metabolism; Folate biosynthesis; Porphyrin metabolism; Terpenoid backbone biosynthesis; Carotenoid biosynthesis; Pinene, camphor and geraniol degradation; Nitrogen metabolism; Sulfur metabolism; Caprolactam degradation; Degradation of flavonoids; Steroid degradation; Biosynthesis of various plant secondary metabolites; Biosynthesis of unsaturated fatty acids
